Pathway: 2-Oxocarboxylic acid metabolism - Burkholderia lata
KEGG pathway bur01210
Organism: Burkholderia lata (Prokaryotes > Bacteria > Betaproteobacteria > Burkholderia)
Projected from a reference pathway through KEGG orthologs, so not all of it need apply to this organism.
Class: Pathway map

[Valine/isoleucine biosynthesis, pyruvate => valine / 2-oxobutanoate => isoleucine (module M00019, complete in this genome)]
(1) Pyruvate => (S)-2-Acetolactate. (S)-2-Acetolactate + CO2 <=> 2 Pyruvate (R00226, EC 2.2.1.6). Catalysed by acetolactate synthase I/II/III large subunit: Bcep18194_A3318, Bcep18194_A5592, Bcep18194_B1111, Bcep18194_B2312, Bcep18194_C6721; acetolactate synthase I/III small subunit: Bcep18194_A5591.
(2) (S)-2-Acetolactate <=> 3-Hydroxy-3-methyl-2-oxobutanoic acid (R05071, EC 1.1.1.86). Catalysed by ketol-acid reductoisomerase: Bcep18194_A5590.
(3) 3-Hydroxy-3-methyl-2-oxobutanoic acid => (R)-2,3-Dihydroxy-3-methylbutanoate. (R)-2,3-Dihydroxy-3-methylbutanoate + NADP+ <=> 3-Hydroxy-3-methyl-2-oxobutanoic acid + NADPH + H+ (R04440, EC 1.1.1.86). Catalysed by ketol-acid reductoisomerase: Bcep18194_A5590.
Alternative to steps 2-3: (S)-2-Acetolactate => (R)-2,3-Dihydroxy-3-methylbutanoate. (R)-2,3-Dihydroxy-3-methylbutanoate + NADP+ <=> (S)-2-Acetolactate + NADPH + H+ (R04439, EC 1.1.1.86). Catalysed by ketol-acid reductoisomerase: Bcep18194_A5590.
(4) (R)-2,3-Dihydroxy-3-methylbutanoate => 3-Methyl-2-oxobutanoic acid. (R)-2,3-Dihydroxy-3-methylbutanoate <=> 3-Methyl-2-oxobutanoic acid + H2O (R04441, EC 4.2.1.9). Catalysed by dihydroxy-acid dehydratase: Bcep18194_A5793, Bcep18194_B1899.
(5) 3-Methyl-2-oxobutanoic acid <=> L-Valine. L-Valine + 2-Oxoglutarate <=> 3-Methyl-2-oxobutanoic acid + L-Glutamate (R01214, EC 2.6.1.42). Catalysed by branched-chain amino acid aminotransferase: Bcep18194_A5962.
(6) New starting compound: 2-Oxobutanoate => (S)-2-Aceto-2-hydroxybutanoate. Pyruvate + 2-Oxobutanoate <=> (S)-2-Aceto-2-hydroxybutanoate + CO2 (R08648, EC 2.2.1.6). Catalysed by acetolactate synthase I/II/III large subunit: Bcep18194_A3318, Bcep18194_A5592, Bcep18194_B1111, Bcep18194_B2312, Bcep18194_C6721; acetolactate synthase I/III small subunit: Bcep18194_A5591.
(7) (S)-2-Aceto-2-hydroxybutanoate <=> (R)-3-Hydroxy-3-methyl-2-oxopentanoate (R05069, EC 1.1.1.86). Catalysed by ketol-acid reductoisomerase: Bcep18194_A5590.
(8) (R)-3-Hydroxy-3-methyl-2-oxopentanoate => (R)-2,3-Dihydroxy-3-methylpentanoate. (R)-2,3-Dihydroxy-3-methylpentanoate + NADP+ <=> (R)-3-Hydroxy-3-methyl-2-oxopentanoate + NADPH + H+ (R05068, EC 1.1.1.86). Catalysed by ketol-acid reductoisomerase: Bcep18194_A5590.
(9) (R)-2,3-Dihydroxy-3-methylpentanoate => (S)-3-Methyl-2-oxopentanoic acid. (R)-2,3-Dihydroxy-3-methylpentanoate <=> (S)-3-Methyl-2-oxopentanoic acid + H2O (R05070, EC 4.2.1.9). Catalysed by dihydroxy-acid dehydratase: Bcep18194_A5793, Bcep18194_B1899.
(10) (S)-3-Methyl-2-oxopentanoic acid <=> L-Isoleucine. L-Isoleucine + 2-Oxoglutarate <=> (S)-3-Methyl-2-oxopentanoic acid + L-Glutamate (R02199, EC 2.6.1.42). Catalysed by branched-chain amino acid aminotransferase: Bcep18194_A5962.

[Citrate cycle, first carbon oxidation, oxaloacetate => 2-oxoglutarate (module M00010, complete in this genome)]
(1) Oxaloacetate + Acetyl-CoA => Citrate. Citrate + CoA <=> Acetyl-CoA + H2O + Oxaloacetate (R00351, EC 2.3.3.1, 2.3.3.5). Catalysed by citrate synthase: Bcep18194_B1148, Bcep18194_B2147; 2-methylcitrate synthase: Bcep18194_B0142.
(2) Citrate => Isocitrate. Citrate <=> cis-Aconitate + H2O (R01325, EC 4.2.1.3). Catalysed by aconitate hydratase: Bcep18194_B2158; aconitate hydratase 2 / 2-methylisocitrate dehydratase: Bcep18194_B1125. Then: Isocitrate <=> cis-Aconitate + H2O (R01900, EC 4.2.1.3). Catalysed by aconitate hydratase: Bcep18194_B2158; aconitate hydratase 2 / 2-methylisocitrate dehydratase: Bcep18194_B1125. Alternatively: Citrate <=> Isocitrate (R01324, EC 4.2.1.3). Catalysed by aconitate hydratase: Bcep18194_B2158; aconitate hydratase 2 / 2-methylisocitrate dehydratase: Bcep18194_B1125.
(3) Isocitrate => 2-Oxoglutarate. Isocitrate + NADP+ <=> Oxalosuccinate + NADPH + H+ (R01899, EC 1.1.1.42). Catalysed by isocitrate dehydrogenase: Bcep18194_A5855, Bcep18194_A5856. Then: Oxalosuccinate <=> 2-Oxoglutarate + CO2 (R00268, EC 1.1.1.42). Catalysed by isocitrate dehydrogenase: Bcep18194_A5855, Bcep18194_A5856. Alternatively: Isocitrate + NADP+ <=> 2-Oxoglutarate + CO2 + NADPH + H+ (R00267, EC 1.1.1.42). Catalysed by isocitrate dehydrogenase: Bcep18194_A5855, Bcep18194_A5856.

[Ornithine biosynthesis, glutamate => ornithine (module M00028, complete in this genome)]
(1) L-Glutamate => N-Acetyl-L-glutamate. Acetyl-CoA + L-Glutamate <=> CoA + N-Acetyl-L-glutamate (R00259, EC 2.3.1.1). Catalysed by amino-acid N-acetyltransferase: Bcep18194_C6566; glutamate N-acetyltransferase / amino-acid N-acetyltransferase: Bcep18194_A3655; amino-acid N-acetyltransferase: Bcep18194_A5465.
(2) N-Acetyl-L-glutamate => N-Acetyl-L-glutamate 5-phosphate. ATP + N-Acetyl-L-glutamate <=> ADP + N-Acetyl-L-glutamate 5-phosphate (R02649, EC 2.7.2.8). Catalysed by acetylglutamate kinase: Bcep18194_A6447, Bcep18194_B2621.
(3) N-Acetyl-L-glutamate 5-phosphate => N-Acetyl-L-glutamate 5-semialdehyde. N-Acetyl-L-glutamate 5-semialdehyde + Orthophosphate + NADP+ <=> N-Acetyl-L-glutamate 5-phosphate + NADPH + H+ (R03443, EC 1.2.1.38). Catalysed by N-acetyl-gamma-glutamyl-phosphate reductase: Bcep18194_A3413, Bcep18194_B3171.
(4) N-Acetyl-L-glutamate 5-semialdehyde => N-Acetylornithine. N-Acetylornithine + 2-Oxoglutarate <=> N-Acetyl-L-glutamate 5-semialdehyde + L-Glutamate (R02283, EC 2.6.1.11). Catalysed by acetylornithine/N-succinyldiaminopimelate aminotransferase: Bcep18194_A5823.
(5) N-Acetylornithine => L-Ornithine. N-Acetylornithine + H2O <=> Acetate + L-Ornithine (R00669, EC 3.5.1.16). Catalysed by acetylornithine deacetylase: Bcep18194_A5256, Bcep18194_C6994. Alternatively: N-Acetylornithine + L-Glutamate <=> L-Ornithine + N-Acetyl-L-glutamate (R02282, EC 2.3.1.35). Catalysed by glutamate N-acetyltransferase / amino-acid N-acetyltransferase: Bcep18194_A3655.

[Leucine biosynthesis, 2-oxoisovalerate => 2-oxoisocaproate (module M00432, complete in this genome)]
(1) 3-Methyl-2-oxobutanoic acid + Acetyl-CoA => alpha-Isopropylmalate. alpha-Isopropylmalate + CoA <=> Acetyl-CoA + 3-Methyl-2-oxobutanoic acid + H2O (R01213, EC 2.3.3.13). Catalysed by 2-isopropylmalate synthase: Bcep18194_A5587, Bcep18194_A6142, Bcep18194_B2932.
(2) alpha-Isopropylmalate => (2R,3S)-3-Isopropylmalate. alpha-Isopropylmalate <=> 2-Isopropylmaleate + H2O (R03968, EC 4.2.1.33). Catalysed by 3-isopropylmalate/(R)-2-methylmalate dehydratase large subunit: Bcep18194_B2133, Bcep18194_C6956; 3-isopropylmalate/(R)-2-methylmalate dehydratase small subunit: Bcep18194_B2132, Bcep18194_C6957. Then: (2R,3S)-3-Isopropylmalate <=> 2-Isopropylmaleate + H2O (R04001, EC 4.2.1.33). Catalysed by 3-isopropylmalate/(R)-2-methylmalate dehydratase large subunit: Bcep18194_B2133, Bcep18194_C6956; 3-isopropylmalate/(R)-2-methylmalate dehydratase small subunit: Bcep18194_B2132, Bcep18194_C6957.
(3) (2R,3S)-3-Isopropylmalate => 4-Methyl-2-oxopentanoate. (2R,3S)-3-Isopropylmalate + NAD+ <=> (2S)-2-Isopropyl-3-oxosuccinate + NADH + H+ (R04426, EC 1.1.1.85). Catalysed by 3-isopropylmalate dehydrogenase: Bcep18194_B2131. Then: 4-Methyl-2-oxopentanoate + CO2 <=> (2S)-2-Isopropyl-3-oxosuccinate (R01652). Non-enzymatic.

[Isoleucine biosynthesis, pyruvate => 2-oxobutanoate (module M00535, partly present)]
(1) Pyruvate => (R)-2-Methylmalate. Reaction R07399. No gene is listed for this step.
(2) (R)-2-Methylmalate => 2-Methylmaleate. (R)-2-Methylmalate <=> 2-Methylmaleate + H2O (R03896, EC 4.2.1.35). Catalysed by 3-isopropylmalate/(R)-2-methylmalate dehydratase large subunit: Bcep18194_B2133, Bcep18194_C6956; 3-isopropylmalate/(R)-2-methylmalate dehydratase small subunit: Bcep18194_B2132, Bcep18194_C6957.
(3) 2-Methylmaleate => D-erythro-3-Methylmalate. 2-Methylmaleate + H2O <=> D-erythro-3-Methylmalate (R03898, EC 4.2.1.35). Catalysed by 3-isopropylmalate/(R)-2-methylmalate dehydratase large subunit: Bcep18194_B2133, Bcep18194_C6956; 3-isopropylmalate/(R)-2-methylmalate dehydratase small subunit: Bcep18194_B2132, Bcep18194_C6957.
(4) D-erythro-3-Methylmalate => 2-Oxobutanoate. 2-Oxobutanoate + CO2 + NADH + H+ <=> D-erythro-3-Methylmalate + NAD+ (R00994, EC 1.1.1.85). Catalysed by 3-isopropylmalate dehydrogenase: Bcep18194_B2131.

[Further reactions]
L-Aspartate => 4-Phospho-L-aspartate. ATP + L-Aspartate <=> ADP + 4-Phospho-L-aspartate (R00480, EC 2.7.2.4). Catalysed by aspartate kinase: Bcep18194_A5380.
4-Phospho-L-aspartate => L-Aspartate 4-semialdehyde. L-Aspartate 4-semialdehyde + Orthophosphate + NADP+ <=> 4-Phospho-L-aspartate + NADPH + H+ (R02291, EC 1.2.1.11). Catalysed by aspartate-semialdehyde dehydrogenase: Bcep18194_B2130.
2-Oxoglutarate <=> L-Glutamate. L-Alanine + 2-Oxoglutarate <=> Pyruvate + L-Glutamate (R00258, EC 2.6.1.2). Catalysed by alanine-synthesizing transaminase: Bcep18194_A5156.
2-Oxoglutarate => Succinyl-CoA. 2-Oxoglutarate + CoA + NAD+ <=> Succinyl-CoA + CO2 + NADH + H+ (R08549, EC 1.2.1.105). Catalysed by 2-oxoglutarate dehydrogenase E1 component: Bcep18194_A4649; dihydrolipoyl dehydrogenase: Bcep18194_A4363, Bcep18194_A4651, Bcep18194_A5441; 2-oxoglutarate dehydrogenase E2 component (dihydrolipoamide succinyltransferase): Bcep18194_A4650.
2-Oxoadipate => Glutaryl-CoA. 2-Oxoadipate + CoA + NAD+ <=> Glutaryl-CoA + CO2 + NADH + H+ (R01933, EC 1.2.1.-). Catalysed by dihydrolipoyl dehydrogenase: Bcep18194_A4363, Bcep18194_A4651, Bcep18194_A5441; 2-oxoglutarate dehydrogenase E2 component (dihydrolipoamide succinyltransferase): Bcep18194_A4650.
2-Oxoadipate <=> L-2-Aminoadipate. L-2-Aminoadipate + 2-Oxoglutarate <=> 2-Oxoadipate + L-Glutamate (R01939, EC 2.6.1.39). Catalysed by 2-aminoadipate transaminase: Bcep18194_A5690, Bcep18194_B2654.
Pyruvate => Acetyl-CoA. Pyruvate + CoA + NAD+ <=> Acetyl-CoA + CO2 + NADH + H+ (R00209, EC 1.2.1.104). Catalysed by pyruvate dehydrogenase E1 component: Bcep18194_A5443, Bcep18194_B1007; dihydrolipoyl dehydrogenase: Bcep18194_A4363, Bcep18194_A4651, Bcep18194_A5441; pyruvate dehydrogenase E2 component (dihydrolipoyllysine-residue acetyltransferase): Bcep18194_A5138, Bcep18194_A5442.
3-Methyl-2-oxobutanoic acid => 2-Methylpropanoyl-CoA. 3-Methyl-2-oxobutanoic acid + CoA + NAD+ <=> 2-Methylpropanoyl-CoA + CO2 + NADH + H+ (R01210, EC 1.2.1.25). Catalysed by 2-oxoisovalerate dehydrogenase E1 component subunit alpha: Bcep18194_A4360; 2-oxoisovalerate dehydrogenase E1 component subunit beta: Bcep18194_A4361; dihydrolipoyl dehydrogenase: Bcep18194_A4363, Bcep18194_A4651, Bcep18194_A5441; 2-oxoisovalerate dehydrogenase E2 component (dihydrolipoyl transacylase): Bcep18194_A4362.
2-Oxobutanoate <=> (S)-2-Aminobutanoate. (S)-2-Aminobutanoate + 2-Oxoglutarate <=> 2-Oxobutanoate + L-Glutamate (R10991, EC 2.6.1.42). Catalysed by branched-chain amino acid aminotransferase: Bcep18194_A5962.
(S)-3-Methyl-2-oxopentanoic acid => (S)-2-Methylbutanoyl-CoA. (S)-3-Methyl-2-oxopentanoic acid + CoA + NAD+ <=> (S)-2-Methylbutanoyl-CoA + CO2 + NADH + H+ (R03171, EC 1.2.1.25). Catalysed by 2-oxoisovalerate dehydrogenase E1 component subunit alpha: Bcep18194_A4360; 2-oxoisovalerate dehydrogenase E1 component subunit beta: Bcep18194_A4361; dihydrolipoyl dehydrogenase: Bcep18194_A4363, Bcep18194_A4651, Bcep18194_A5441; 2-oxoisovalerate dehydrogenase E2 component (dihydrolipoyl transacylase): Bcep18194_A4362.
alpha-Isopropylmalate => (2R,3S)-3-Isopropylmalate. (2R,3S)-3-Isopropylmalate <=> alpha-Isopropylmalate (R10170, EC 4.2.1.33). Catalysed by 3-isopropylmalate/(R)-2-methylmalate dehydratase large subunit: Bcep18194_B2133, Bcep18194_C6956; 3-isopropylmalate/(R)-2-methylmalate dehydratase small subunit: Bcep18194_B2132, Bcep18194_C6957.
(2R,3S)-3-Isopropylmalate => 4-Methyl-2-oxopentanoate. (2R,3S)-3-Isopropylmalate + NAD+ <=> 4-Methyl-2-oxopentanoate + CO2 + NADH + H+ (R10052, EC 1.1.1.85). Catalysed by 3-isopropylmalate dehydrogenase: Bcep18194_B2131.
4-Methyl-2-oxopentanoate <=> L-Leucine. L-Leucine + 2-Oxoglutarate <=> 4-Methyl-2-oxopentanoate + L-Glutamate (R01090, EC 2.6.1.42). Catalysed by branched-chain amino acid aminotransferase: Bcep18194_A5962.
4-Methyl-2-oxopentanoate => 3-Methylbutanoyl-CoA. 4-Methyl-2-oxopentanoate + CoA + NAD+ <=> 3-Methylbutanoyl-CoA + CO2 + NADH + H+ (R01651, EC 1.2.1.25). Catalysed by 2-oxoisovalerate dehydrogenase E1 component subunit alpha: Bcep18194_A4360; 2-oxoisovalerate dehydrogenase E1 component subunit beta: Bcep18194_A4361; dihydrolipoyl dehydrogenase: Bcep18194_A4363, Bcep18194_A4651, Bcep18194_A5441; 2-oxoisovalerate dehydrogenase E2 component (dihydrolipoyl transacylase): Bcep18194_A4362.
L-Alanine <=> Pyruvate. L-Alanine + Glyoxylate <=> Pyruvate + Glycine (R00369, EC 2.6.1.44, 2.6.1.-). Catalysed by alanine-glyoxylate transaminase / serine-glyoxylate transaminase / serine-pyruvate transaminase: Bcep18194_B3022; 2-aminoadipate transaminase: Bcep18194_A5690, Bcep18194_B2654.
2-(2'-Methylthio)ethylmalic acid <=> 3-(2'-Methylthio)ethylmalic acid (R08620, EC 4.2.1.170). Catalysed by 3-isopropylmalate/(R)-2-methylmalate dehydratase large subunit: Bcep18194_B2133, Bcep18194_C6956.
Links 2-Oxo-5-methylthiopentanoic acid and Homomethionine. 2-Oxo-5-methylthiopentanoic acid + L-Amino acid <=> Homomethionine + 2-Oxo acid (R08622, EC 2.6.1.-). Catalysed by branched-chain amino acid aminotransferase: Bcep18194_A5962.
2-(3'-Methylthio)propylmalic acid <=> 3-(3'-Methylthio)propylmalic acid (R08624, EC 4.2.1.170). Catalysed by 3-isopropylmalate/(R)-2-methylmalate dehydratase large subunit: Bcep18194_B2133, Bcep18194_C6956.
Links 2-Oxo-6-methylthiohexanoic acid and Dihomomethionine. 2-Oxo-6-methylthiohexanoic acid + L-Amino acid <=> Dihomomethionine + 2-Oxo acid (R08626, EC 2.6.1.-). Catalysed by branched-chain amino acid aminotransferase: Bcep18194_A5962.
2-(4'-Methylthio)butylmalic acid <=> 3-(4'-Methylthio)butylmalic acid (R08628, EC 4.2.1.170). Catalysed by 3-isopropylmalate/(R)-2-methylmalate dehydratase large subunit: Bcep18194_B2133, Bcep18194_C6956.
2-(5'-Methylthio)pentylmalic acid <=> 3-(5'-Methylthio)pentylmalic acid (R08634, EC 4.2.1.170). Catalysed by 3-isopropylmalate/(R)-2-methylmalate dehydratase large subunit: Bcep18194_B2133, Bcep18194_C6956.
2-(6'-Methylthio)hexylmalic acid <=> 3-(6'-Methylthio)hexylmalic acid (R08641, EC 4.2.1.170). Catalysed by 3-isopropylmalate/(R)-2-methylmalate dehydratase large subunit: Bcep18194_B2133, Bcep18194_C6956.
2-(7'-Methylthio)heptylmalic acid <=> 3-(7'-Methylthio)heptylmalic acid (R08645, EC 4.2.1.170). Catalysed by 3-isopropylmalate/(R)-2-methylmalate dehydratase large subunit: Bcep18194_B2133, Bcep18194_C6956.

[Modules complete in this genome]
Valine/isoleucine biosynthesis, pyruvate => valine / 2-oxobutanoate => isoleucine (M00019)
Ornithine biosynthesis, glutamate => ornithine (M00028)
Citrate cycle, first carbon oxidation, oxaloacetate => 2-oxoglutarate (M00010)
Citrate cycle, second carbon oxidation, 2-oxoglutarate => oxaloacetate (M00011)
Leucine biosynthesis, 2-oxoisovalerate => 2-oxoisocaproate (M00432)
Pyruvate oxidation, pyruvate => acetyl-CoA (M00307)
